reduced_model_S29 (LewisLabUCSD/iCHO3K): TRANSPORT, MITOCHONDRIAL (part 2 of 2)
Organism: an organism or community that the file does not name
269 reactions and 61 genes.

135. L-glutamine transport via electroneutral transporter (GLNtm)
   l-glutamine [cytosol] → l-glutamine [mitochondrion]

136. L-glutamate reversible transport via proton symport, mitochondrial (GLUt2m)
   H+ [cytosol] + l-glutamate(1-) [cytosol] ⇌ H+ [mitochondrion] + l-glutamate(1-) [mitochondrion]
   Genes: Slc25a18 or Slc25a22

137. aspartate-glutamate mitochondrial shuttle (ASPGLUm)
   H+ [cytosol] + l-aspartate(1-) [mitochondrion] + l-glutamate(1-) [cytosol] ⇌ l-aspartate(1-) [cytosol] + H+ [mitochondrion] + l-glutamate(1-) [mitochondrion]
   Genes: Slc25a12 or Slc25a13

138. cysteinesulfinate-aspartate mitochondrial shuttle (3SALAASPm)
   l-aspartate(1-) [cytosol] + 3-sulfino-l-alanine [mitochondrion] ⇌ l-aspartate(1-) [mitochondrion] + 3-sulfino-l-alanine [cytosol]
   Genes: Slc25a13 or Slc25a12

139. Glycine betaine transport via diffusion (mitochondria to cytosol) (GLYBtm)
   glycine betaine [mitochondrion] ⇌ glycine betaine [cytosol]

140. Transport of Glycolate, Mitochondrial (GLYCLTtm)
   glycolate c2h3o3 [mitochondrion] ⇌ glycolate c2h3o3 [cytosol]

141. glycerol transport (GLYCtm)
   glycerol [cytosol] ⇌ glycerol [mitochondrion]

142. guanosine facilated transport in mitochondria (GSNtm)
   guanosine [cytosol] ⇌ guanosine [mitochondrion]
   Genes: LOC100754792

143. GTP diffusion in mitochondrion (GTPtm)
   gtp c10h12n5o14p3 [cytosol] ⇌ gtp c10h12n5o14p3 [mitochondrion]
   Genes: Slc25a36

144. Hydrogen sulfide diffusion between the cytosol and mitochondria (H2St_m)
   hydrosulfide [cytosol] → hydrosulfide [mitochondrion]

145. Transport of 7, 10, 13-Hexadecatrienoic Acid into Cytosol (HEXDTRtm)
   H+ [cytosol] + (z,z,z)-7,10,13-hexadecatrienoic acid [mitochondrion] → H+ [mitochondrion] + (z,z,z)-7,10,13-hexadecatrienoic acid [cytosol]
   Genes: Ucp1

146. 7Alpha-Hydroxycholest-4-En-3-One 12Alpha-Hydroxylase (HMR_1630)
   (25r)-3alpha,7alpha,12alpha-trihydroxy-5beta-cholestan-26-oyl coenzyme a [cytosol] ⇌ (25r)-3alpha,7alpha,12alpha-trihydroxy-5beta-cholestan-26-oyl coenzyme a [mitochondrion]
   Genes: LOC100770995

147. Cholate Coenzyme A Ligase (HMR_1666)
   cholate c [mitochondrion] → cholate c [cytosol]
   Genes: Slc27a5 or Slc27a2

148. Propanoyl Coenzyme A C-Acyltransferase (HMR_1694)
   3alpha,7alpha-dihydroxy-5beta-cholestanate [cytosol] ⇌ 3alpha,7alpha-dihydroxy-5beta-cholestanate [mitochondrion]
   Genes: LOC100754813 or Hadhb or Myo5b or Acaa2

149. HMR 3864 (HMR_3864)
   H+ [cytosol] + l-glutamate(1-) [cytosol] + 3-sulfino-l-alanine [mitochondrion] → H+ [mitochondrion] + l-glutamate(1-) [mitochondrion] + 3-sulfino-l-alanine [cytosol]
   Genes: Slc25a13 or Slc25a12

150. HMR 4756 (HMR_4756)
   protoporphyrin [cytosol] ⇌ protoporphyrin [mitochondrion]
   Genes: Abcb6

151. HMR_5420
   iron (fe2+) [cytosol] → iron (fe2+) [mitochondrion]
   Genes: Slc25a37 or Slc25a28

152. HMR 7757 (HMR_7757)
   H+ [cytosol] + succinyl coenzyme a [cytosol] ⇌ H+ [mitochondrion] + succinyl-coa [mitochondrion]
   Genes: Dbi

153. HMR 7758 (HMR_7758)
   H+ [cytosol] + choloyl-coa(4-) [cytosol] ⇌ H+ [mitochondrion] + choloyl-coa(4-) [mitochondrion]
   Genes: Dbi

154. Transport of Trans-Delta-2-Heptadecanoic Acid, Mitochondrial (HPDECEtm)
   H+ [cytosol] + trans-delta-2-heptadecanoic acid [mitochondrion] → H+ [mitochondrion] + trans-delta-2-heptadecanoic acid [cytosol]
   Genes: Ucp1

155. Uncoupling protein (Htm)
   H+ [mitochondrial intermembrane space] → H+ [mitochondrion]
   Genes: Slc25a14 or Ucp3 or Ucp3 or LOC100758980 or Slc25a14 or Ucp1 or Slc25a27

156. Indole 3 acetate mitochondrial transport via diffusion (IND3ACtm)
   indole 3 acetate c10h8no2 [cytosol] ⇌ indole 3 acetate c10h8no2 [mitochondrion]

157. inosine facilated transport in mitochondria (INStm)
   inosine [cytosol] ⇌ inosine [mitochondrion]
   Genes: LOC100754792

158. ITP diffusion in mitochondrion (ITPtm)
   itp c10h11n4o14p3 [cytosol] ⇌ itp(3-) [mitochondrion]
   Genes: Slc25a36

159. L-lactate transport, mitochondrial (L_LACtm)
   H+ [cytosol] + (s)-lactate [cytosol] ⇌ H+ [mitochondrion] + (s)-lactate [mitochondrion]
   Genes: Slc16a1

160. Lysine mitochondrial transport via ornithine carrier (LYStm)
   H+ [mitochondrion] + l-lysinium(1+) [cytosol] ⇌ H+ [cytosol] + l-lysinium(1+) [mitochondrion]
   Genes: Slc25a15

161. transport of NAD into mitochondria (NADtm)
   NAD+ [cytosol] ⇌ NAD+ [mitochondrion]
   Genes: LOC100754521

162. sodium proton antiporter (H:NA is 1:1) (NAtm)
   H+ [mitochondrion] + sodium [cytosol] ⇌ H+ [cytosol] + sodium (1+) [mitochondrion]
   Genes: Slc9b2

163. Transport of 2-hydroxyglutarate, Mitochondrial (2HOGNatm)
   sodium [cytosol] + 2-hydroxyglutarate [cytosol] ⇌ sodium (1+) [mitochondrion] + 2-hydroxyglutarate [mitochondrion]

164. phosphatidylcholine flippase (PCFLOPm)
   atp c10h12n5o13p3 [cytosol] + h2o [cytosol] + phosphatidylcholine [mitochondrion] → H+ [cytosol] + phosphate [cytosol] + adp c10h12n5o10p2 [cytosol] + phosphatidylcholine [cytosol]
   Genes: (Atp8a1 or Atp8a2 or Atp8b1 or Atp8b2 or Atp8b3 or Atp8b4 or Atp9b or Atp10a or Atp10b or Atp11a or Atp11b or Atp11c) and (Tmem30a or Tmem30b)

165. Heme transport to cytosol via ABC system (PHEMEtabc)
   atp c10h12n5o13p3 [cytosol] + h2o [cytosol] + protoheme c34h30fen4o4 [mitochondrion] → H+ [cytosol] + phosphate [cytosol] + adp c10h12n5o10p2 [cytosol] + protoheme c34h30fen4o4 [cytosol]
   Genes: Abcb7

166. Transport of Phenylpyruvate via Proton Symport, Mitochondrial (PHPYRtm)
   H+ [mitochondrion] + phenylpyruvate [mitochondrion] ⇌ H+ [cytosol] + phenylpyruvate [cytosol]
   Genes: Mpc1 or Mpc2

167. phosphate transporter, mitochondrial (PIt2m)
   H+ [cytosol] + phosphate [cytosol] ⇌ H+ [mitochondrion] + phosphate [mitochondrion]
   Genes: Slc25a3

168. Postulated transport reaction (PostulatedtRXN20)
   9-octadecenoyl-coa; cis-9-octadecenoyl-coa [cytosol] ⇌ 9-octadecenoyl-coa; cis-9-octadecenoyl-coa [mitochondrion]

169. phosphatidylserine flippase (PSFLIPm)
   atp c10h12n5o13p3 [cytosol] + h2o [cytosol] + phosphatidylserine [cytosol] → H+ [cytosol] + phosphate [cytosol] + adp c10h12n5o10p2 [cytosol] + phosphatidylserine [mitochondrion]
   Genes: Atp8a2 or Atp10a or Atp8a1

170. pyruvate mitochondrial transport via proton symport (PYRt2m)
   H+ [cytosol] + pyruvate [cytosol] ⇌ pyruvate [mitochondrion] + H+ [mitochondrion]
   Genes: Slc16a1

171. pyruvate transport, mitochondrial (PYRtm)
   pyruvate [cytosol] ⇌ pyruvate [mitochondrion]
   Genes: Mpc1 and Mpc2

172. Sarcosine transport (mitochondrial) (SARCStm)
   sarcosine c3h7no2 [cytosol] ⇌ sarcosine c3h7no2 [mitochondrion]

173. SameRxns016
   octadecenoate (n-c18:1); cis-9-octadecenoate [mitochondrion] ⇌ octadecenoate (n-c18:1) [extracellular space]

174. SameRxns017
   behenate, docosanoate [mitochondrion] ⇌ behenate, docosanoate [extracellular space]

175. SameRxns023
   hexacosanoyl-coa (n-c26:0coa) [mitochondrion] ⇌ hexacosanoyl coa n c260coa c47h82n7o17p3s [cytosol]

176. SameRxns024
   lignocerate; tetracosanoic acid [mitochondrion] ⇌ lignoceric acid [cytosol]

177. SameRxns026
   nervonyl coa; (z)-tetracos-15-enoyl coa [mitochondrion] ⇌ nervonyl coenzyme a [cytosol]

178. SameRxns029
   tetracosapentaenoyl coenzyme a, n-3 [mitochondrion] ⇌ tetracosapentaenoyl coenzyme a, n-3 [cytosol]

179. SameRxns032
   octadecanoate (n-c18:0) [mitochondrion] ⇌ octadecanoate (n-c18:0) [extracellular space]

180. SameRxns033
   arachidate [mitochondrion] ⇌ arachidic acid [extracellular space]

181. SameRxns100
   didp; 2'-deoxyinosine-5'-diphosphate(3-) [mitochondrion] ⇌ didp; 2'-deoxyinosine-5'-diphosphate(3-) [cytosol]

182. SameRxns101
   ditp(4-) [mitochondrion] ⇌ ditp(4-) [cytosol]

183. SameRxns102
   idp(3-) [mitochondrion] ⇌ idp c10h11n4o11p2 [cytosol]

184. SameRxns105
   IMP [mitochondrion] ⇌ imp c10h11n4o8p [extracellular space]

185. Thiocyanate transport via diffusion (mitochondrial) (TCYNTtm)
   thiocyanate [mitochondrion] → thiocyanate [cytosol]

186. Transport of 7Z, 10Z-Hexadecadienoic Acid into Cytosol (THEXDDtm)
   H+ [cytosol] + 7z,10z-hexadecadienoic acid [mitochondrion] → H+ [mitochondrion] + 7z,10z-hexadecadienoic acid [cytosol]
   Genes: Ucp1

187. Thiamine monophosphate transport, mitochondrial (THMMPtm)
   h2o [mitochondrion] + thiamin monophosphate [cytosol] ⇌ h2o [cytosol] + thiamin monophosphate [mitochondrion]

188. Thiamine diphosphate transport in via anion antiport, mitochondria (THMPPtm)
   2 h2o [mitochondrion] + thiamine diphosphate [cytosol] → 2 h2o [cytosol] + thiamine diphosphate [mitochondrion]
   Genes: Slc25a19

189. thymd transport (THYMDtm)
   thymidine c10h14n2o5 [cytosol] ⇌ thymidine c10h14n2o5 [mitochondrion]
   Genes: LOC100754792

190. Uridine facilitated transport in mitochondria (Uritm)
   uridine [cytosol] ⇌ uridine [mitochondrion]
   Genes: LOC100754792

191. UTP diffusion in mitochondrion (UTPtm)
   Uridine 5'-triphosphate [cytosol] ⇌ Uridine 5'-triphosphate [mitochondrion]
   Genes: Slc25a36

192. transport of ubiquinone into mitochondria (q10tm)
   ubiquinone-10 [cytosol] ⇌ ubiquinone-10 [mitochondrion]

193. Mitochondrial Carrier (MC) TCDB:2.A.29.2.7 (r0885)
   reduced glutathione [cytosol] + phosphate [mitochondrion] ⇌ phosphate [cytosol] + reduced glutathione [mitochondrion]
   Genes: Slc25a10

194. Postulated transport reaction (r0926)
   3-phospho-d-glycerate [mitochondrion] → 3-phospho-d-glycerate [cytosol]

195. Facilitated diffusion (r0973)
   pantetheine [mitochondrion] ⇌ pantetheine [cytosol]

196. Tyrosine Vesicular transport (r1078)
   l-tyrosine [cytosol] → l-tyrosine [mitochondrion]

197. Transport reaction (r1437)
   l-cysteine [cytosol] → l-cysteine [mitochondrion]

198. Transport reaction (r1455)
   H+ [cytosol] + l-phenylalanine [cytosol] → H+ [mitochondrion] + l-phenylalanine [mitochondrion]

199. Transport of trans-vaccenate, mitochondrial (VACC)
   trans-vaccenate [peroxisome] ⇌ trans-vaccenate [mitochondrion]

200. Transport of cervonic acid, mitochondrial (CRVNC)
   cervonic acid, c22:6 n-3 [peroxisome] ⇌ cervonic acid, c22:6 n-3 [mitochondrion]

201. Transport of c8:1fatty acyl-carnitine, mitochondrial (C184CRN)
   c8:1fatty acyl-carnitine, derived from c18:4 [peroxisome] ⇌ c8:1fatty acyl-carnitine, derived from c18:4 [mitochondrion]

202. Transport of 5beta-cholestan-3alpha,7alpha,12alpha,24(s)-tetrol, mitochondrial (5B471224ATtm)
   5beta-cholestan-3alpha,7alpha,12alpha,24(s)-tetrol [cytosol] ⇌ 5beta-cholestan-3alpha,7alpha,12alpha,24(s)-tetrol [mitochondrion]

203. Transport of 5beta-cholestane-3alpha,7alpha,24-triol, mitochondrial (5B3724Ttm)
   5beta-cholestane-3alpha,7alpha,24-triol [cytosol] ⇌ 5beta-cholestane-3alpha,7alpha,24-triol [mitochondrion]

204. Transport of tetrahca, mitochondrial (TETRAHCAtm)
   tetrahca [cytosol] ⇌ tetrahca [mitochondrion]

205. Transport of 3,7,24thca, mitochondrial (3724THCAtm)
   3,7,24thca [cytosol] ⇌ 3,7,24thca [mitochondrion]

206. HMR 8505 (HMR_8505)
   (s)-lactaldehyde [cytosol] ⇌ (s)-lactaldehyde [mitochondrion]

207. HMR 8510 (HMR_8510)
   (r)-s-lactoylglutathionate(1-) [cytosol] ⇌ (r)-s-lactoylglutathionate(1-) [mitochondrion]

208. HMR_8562
   indole 3 acetaldehyde c10h9no [cytosol] ⇌ indole 3 acetaldehyde c10h9no [mitochondrion]

209. Transport of Phosphatidyl Glycerol Phosphate, Mitochondrial (PGP_cho_tm)
   phosphatidyl glycerol phosphate [mitochondrion] ⇌ phosphatidyl glycerol phosphate [cytosol]

210. Transport of Phosphatidylglycerol, Endoplasmatic Reticulum (PGLYCtm)
   phosphatidylglycerol(1-) [mitochondrion] ⇌ phosphatidylglycerol(1-) [cytosol]

211. HMR 0587 (HMR_0587)
   cardiolipin [cytosol] ⇌ cardiolipin [mitochondrion]

212. dADP transport via dCDP antiport (DNDPt10m)
   dadp c10h12n5o9p2 [cytosol] + dcdp c9h12n3o10p2 [mitochondrion] ⇌ dadp c10h12n5o9p2 [mitochondrion] + dcdp c9h12n3o10p2 [cytosol]
   Genes: Slc25a19

213. dADP transport via dGDP antiport (DNDPt11m)
   dadp c10h12n5o9p2 [cytosol] + dgdp c10h12n5o10p2 [mitochondrion] ⇌ dgdp c10h12n5o10p2 [cytosol] + dadp c10h12n5o9p2 [mitochondrion]
   Genes: Slc25a19

214. Transport of dUDP via dADP Antiport (DNDPt16m)
   dadp c10h12n5o9p2 [mitochondrion] + dudp c9h11n2o11p2 [cytosol] → dadp c10h12n5o9p2 [cytosol] + dudp c9h11n2o11p2 [mitochondrion]
   Genes: Slc25a19

215. dADP transport via ADP antiport (DNDPt12m)
   adp c10h12n5o10p2 [mitochondrion] + dadp c10h12n5o9p2 [cytosol] → adp c10h12n5o10p2 [cytosol] + dadp c10h12n5o9p2 [mitochondrion]
   Genes: Slc25a19

216. Transport of dTDP via dADP Antiport (DNDPt24m)
   dadp c10h12n5o9p2 [mitochondrion] + dtdp c10h13n2o11p2 [cytosol] → dadp c10h12n5o9p2 [cytosol] + dtdp c10h13n2o11p2 [mitochondrion]
   Genes: Slc25a19

217. dADP transport via ATP antiport (DNDPt13m)
   atp c10h12n5o13p3 [mitochondrion] + dadp c10h12n5o9p2 [cytosol] → atp c10h12n5o13p3 [cytosol] + dadp c10h12n5o9p2 [mitochondrion]
   Genes: Slc25a19

218. Transport of dCDP via dADP Antiport (DNDPt29m)
   dadp c10h12n5o9p2 [mitochondrion] + dcdp c9h12n3o10p2 [cytosol] → dadp c10h12n5o9p2 [cytosol] + dcdp c9h12n3o10p2 [mitochondrion]
   Genes: Slc25a19

219. dADP transport via dUDP antiport (DNDPt8m)
   dadp c10h12n5o9p2 [cytosol] + dudp c9h11n2o11p2 [mitochondrion] ⇌ dadp c10h12n5o9p2 [mitochondrion] + dudp c9h11n2o11p2 [cytosol]
   Genes: Slc25a19

220. Transport of dGDP via dADP Antiport (DNDPt35m)
   dgdp c10h12n5o10p2 [cytosol] + dadp c10h12n5o9p2 [mitochondrion] → dadp c10h12n5o9p2 [cytosol] + dgdp c10h12n5o10p2 [mitochondrion]
   Genes: Slc25a19

221. dADP transport via dTDP antiport (DNDPt9m)
   dadp c10h12n5o9p2 [cytosol] + dtdp c10h13n2o11p2 [mitochondrion] ⇌ dadp c10h12n5o9p2 [mitochondrion] + dtdp c10h13n2o11p2 [cytosol]
   Genes: Slc25a19

222. dUTP transport via dADP antiport (DNDPt40m)
   dadp c10h12n5o9p2 [mitochondrion] + dutp c9h11n2o14p3 [cytosol] → dadp c10h12n5o9p2 [cytosol] + dutp c9h11n2o14p3 [mitochondrion]
   Genes: Slc25a19

223. dTTP transport via dADP antiport (DNDPt49m)
   dadp c10h12n5o9p2 [mitochondrion] + dttp c10h13n2o14p3 [cytosol] → dadp c10h12n5o9p2 [cytosol] + dttp c10h13n2o14p3 [mitochondrion]
   Genes: Slc25a19

224. dCTP transport via dADP antiport (DNDPt54m)
   dctp c9h12n3o13p3 [cytosol] + dadp c10h12n5o9p2 [mitochondrion] → dadp c10h12n5o9p2 [cytosol] + dctp c9h12n3o13p3 [mitochondrion]
   Genes: Slc25a19

225. dGTP transport via dADP antiport (DNDPt59m)
   dgtp c10h12n5o13p3 [cytosol] + dadp c10h12n5o9p2 [mitochondrion] → dadp c10h12n5o9p2 [cytosol] + dgtp c10h12n5o13p3 [mitochondrion]
   Genes: Slc25a19

226. dATP transport via dADP antiport (DNDPt7m)
   datp c10h12n5o12p3 [cytosol] + dadp c10h12n5o9p2 [mitochondrion] → dadp c10h12n5o9p2 [cytosol] + datp c10h12n5o12p3 [mitochondrion]
   Genes: Slc25a19

227. dUDP transport via dTDP antiport (DNDPt14m)
   dtdp c10h13n2o11p2 [mitochondrion] + dudp c9h11n2o11p2 [cytosol] ⇌ dtdp c10h13n2o11p2 [cytosol] + dudp c9h11n2o11p2 [mitochondrion]
   Genes: Slc25a19

228. dTDP transport via ATP antiport (DNDPt20m)
   atp c10h12n5o13p3 [mitochondrion] + dtdp c10h13n2o11p2 [cytosol] → atp c10h12n5o13p3 [cytosol] + dtdp c10h13n2o11p2 [mitochondrion]
   Genes: Slc25a19

229. dTDP transport via dGTP antiport (DNDPt23m)
   dgdp c10h12n5o10p2 [mitochondrion] + dtdp c10h13n2o11p2 [cytosol] ⇌ dgdp c10h12n5o10p2 [cytosol] + dtdp c10h13n2o11p2 [mitochondrion]
   Genes: Slc25a19

230. dUDP transport via dGDP antiport (DNDPt15m)
   dgdp c10h12n5o10p2 [mitochondrion] + dudp c9h11n2o11p2 [cytosol] ⇌ dgdp c10h12n5o10p2 [cytosol] + dudp c9h11n2o11p2 [mitochondrion]
   Genes: Slc25a19

231. dCDP transport via dGDP antiport (DNDPt28m)
   dcdp c9h12n3o10p2 [cytosol] + dgdp c10h12n5o10p2 [mitochondrion] ⇌ dgdp c10h12n5o10p2 [cytosol] + dcdp c9h12n3o10p2 [mitochondrion]
   Genes: Slc25a19

232. dUDP transport via dCDP antiport (DNDPt17m)
   dcdp c9h12n3o10p2 [mitochondrion] + dudp c9h11n2o11p2 [cytosol] ⇌ dcdp c9h12n3o10p2 [cytosol] + dudp c9h11n2o11p2 [mitochondrion]
   Genes: Slc25a19

233. dTDP transport via dCDP antiport (DNDPt25m)
   dcdp c9h12n3o10p2 [mitochondrion] + dtdp c10h13n2o11p2 [cytosol] ⇌ dcdp c9h12n3o10p2 [cytosol] + dtdp c10h13n2o11p2 [mitochondrion]
   Genes: Slc25a19

234. Transport of dCDP via dUDP Antiport (DNDPt26m)
   dcdp c9h12n3o10p2 [cytosol] + dudp c9h11n2o11p2 [mitochondrion] → dcdp c9h12n3o10p2 [mitochondrion] + dudp c9h11n2o11p2 [cytosol]
   Genes: Slc25a19

235. Transport of dGDP via dCDP Antiport (DNDPt36m)
   dgdp c10h12n5o10p2 [cytosol] + dcdp c9h12n3o10p2 [mitochondrion] → dcdp c9h12n3o10p2 [cytosol] + dgdp c10h12n5o10p2 [mitochondrion]
   Genes: Slc25a19

236. Transport of dCDP via dTDP Antiport (DNDPt27m)
   dcdp c9h12n3o10p2 [cytosol] + dtdp c10h13n2o11p2 [mitochondrion] → dcdp c9h12n3o10p2 [mitochondrion] + dtdp c10h13n2o11p2 [cytosol]
   Genes: Slc25a19

237. dATP transport via dCDP antiport (DNDPt3m)
   datp c10h12n5o12p3 [cytosol] + dcdp c9h12n3o10p2 [mitochondrion] → datp c10h12n5o12p3 [mitochondrion] + dcdp c9h12n3o10p2 [cytosol]
   Genes: Slc25a19

238. dCDP transport via ADP antiport (DNDPt30m)
   adp c10h12n5o10p2 [mitochondrion] + dcdp c9h12n3o10p2 [cytosol] → adp c10h12n5o10p2 [cytosol] + dcdp c9h12n3o10p2 [mitochondrion]
   Genes: Slc25a19

239. dUTP transport via dCDP antiport (DNDPt41m)
   dcdp c9h12n3o10p2 [mitochondrion] + dutp c9h11n2o14p3 [cytosol] → dcdp c9h12n3o10p2 [cytosol] + dutp c9h11n2o14p3 [mitochondrion]
   Genes: Slc25a19

240. dCDP transport via ATP antiport (DNDPt31m)
   atp c10h12n5o13p3 [mitochondrion] + dcdp c9h12n3o10p2 [cytosol] → atp c10h12n5o13p3 [cytosol] + dcdp c9h12n3o10p2 [mitochondrion]
   Genes: Slc25a19

241. dTTP transport via dCDP antiport (DNDPt50m)
   dcdp c9h12n3o10p2 [mitochondrion] + dttp c10h13n2o14p3 [cytosol] → dcdp c9h12n3o10p2 [cytosol] + dttp c10h13n2o14p3 [mitochondrion]
   Genes: Slc25a19

242. dCTP transport via dCDP antiport (DNDPt51m)
   dctp c9h12n3o13p3 [cytosol] + dcdp c9h12n3o10p2 [mitochondrion] → dctp c9h12n3o13p3 [mitochondrion] + dcdp c9h12n3o10p2 [cytosol]
   Genes: Slc25a19

243. dGTP transport via dCDP antiport (DNDPt63m)
   dgtp c10h12n5o13p3 [cytosol] + dcdp c9h12n3o10p2 [mitochondrion] → dgtp c10h12n5o13p3 [mitochondrion] + dcdp c9h12n3o10p2 [cytosol]
   Genes: Slc25a19

244. dTDP transport via ADP antiport (DNDPt21m)
   adp c10h12n5o10p2 [mitochondrion] + dtdp c10h13n2o11p2 [cytosol] → adp c10h12n5o10p2 [cytosol] + dtdp c10h13n2o11p2 [mitochondrion]
   Genes: Slc25a19

245. Transport of dGDP via dTDP Antiport (DNDPt34m)
   dgdp c10h12n5o10p2 [cytosol] + dtdp c10h13n2o11p2 [mitochondrion] → dgdp c10h12n5o10p2 [mitochondrion] + dtdp c10h13n2o11p2 [cytosol]
   Genes: Slc25a19

246. dUTP transport via dGDP antiport (DNDPt39m)
   dgdp c10h12n5o10p2 [mitochondrion] + dutp c9h11n2o14p3 [cytosol] → dgdp c10h12n5o10p2 [cytosol] + dutp c9h11n2o14p3 [mitochondrion]
   Genes: Slc25a19

247. dGDP transport via ATP antiport (DNDPt32m)
   atp c10h12n5o13p3 [mitochondrion] + dgdp c10h12n5o10p2 [cytosol] → atp c10h12n5o13p3 [cytosol] + dgdp c10h12n5o10p2 [mitochondrion]
   Genes: Slc25a19

248. dTTP transport via dGDP antiport (DNDPt48m)
   dgdp c10h12n5o10p2 [mitochondrion] + dttp c10h13n2o14p3 [cytosol] → dgdp c10h12n5o10p2 [cytosol] + dttp c10h13n2o14p3 [mitochondrion]
   Genes: Slc25a19

249. Transport of dGDP via dUDP Antiport (DNDPt33m)
   dgdp c10h12n5o10p2 [cytosol] + dudp c9h11n2o11p2 [mitochondrion] → dgdp c10h12n5o10p2 [mitochondrion] + dudp c9h11n2o11p2 [cytosol]
   Genes: Slc25a19

250. dCTP transport via dGDP antiport (DNDPt53m)
   dctp c9h12n3o13p3 [cytosol] + dgdp c10h12n5o10p2 [mitochondrion] → dgdp c10h12n5o10p2 [cytosol] + dctp c9h12n3o13p3 [mitochondrion]
   Genes: Slc25a19

251. Mitochondrial Carrier (MC) TCDB:2.A.29.16.1 (r2425)
   adp c10h12n5o10p2 [mitochondrion] + dgdp c10h12n5o10p2 [cytosol] → adp c10h12n5o10p2 [cytosol] + dgdp c10h12n5o10p2 [mitochondrion]
   Genes: Slc25a19

252. dGTP transport via dGDP antiport (DNDPt62m)
   dgtp c10h12n5o13p3 [cytosol] + dgdp c10h12n5o10p2 [mitochondrion] → dgdp c10h12n5o10p2 [cytosol] + dgtp c10h12n5o13p3 [mitochondrion]
   Genes: Slc25a19

253. dATP transport via dGDP antiport (DNDPt6m)
   datp c10h12n5o12p3 [cytosol] + dgdp c10h12n5o10p2 [mitochondrion] → dgdp c10h12n5o10p2 [cytosol] + datp c10h12n5o12p3 [mitochondrion]
   Genes: Slc25a19

254. dUDP transport via ADP antiport (DNDPt18m)
   adp c10h12n5o10p2 [mitochondrion] + dudp c9h11n2o11p2 [cytosol] → adp c10h12n5o10p2 [cytosol] + dudp c9h11n2o11p2 [mitochondrion]
   Genes: Slc25a19

255. Transport of dTDP via dUDP Antiport (DNDPt22m)
   dtdp c10h13n2o11p2 [cytosol] + dudp c9h11n2o11p2 [mitochondrion] → dtdp c10h13n2o11p2 [mitochondrion] + dudp c9h11n2o11p2 [cytosol]
   Genes: Slc25a19

256. dUTP transport via dTDP antiport (DNDPt37m)
   dtdp c10h13n2o11p2 [mitochondrion] + dutp c9h11n2o14p3 [cytosol] → dtdp c10h13n2o11p2 [cytosol] + dutp c9h11n2o14p3 [mitochondrion]
   Genes: Slc25a19

257. dTTP transport via dTDP antiport (DNDPt47m)
   dtdp c10h13n2o11p2 [mitochondrion] + dttp c10h13n2o14p3 [cytosol] → dtdp c10h13n2o11p2 [cytosol] + dttp c10h13n2o14p3 [mitochondrion]
   Genes: Slc25a19

258. dATP transport via dTDP antiport (DNDPt5m)
   datp c10h12n5o12p3 [cytosol] + dtdp c10h13n2o11p2 [mitochondrion] → datp c10h12n5o12p3 [mitochondrion] + dtdp c10h13n2o11p2 [cytosol]
   Genes: Slc25a19

259. dGTP transport via dTDP antiport (DNDPt61m)
   dgtp c10h12n5o13p3 [cytosol] + dtdp c10h13n2o11p2 [mitochondrion] → dgtp c10h12n5o13p3 [mitochondrion] + dtdp c10h13n2o11p2 [cytosol]
   Genes: Slc25a19

260. dUDP transport via ATP antiport (DNDPt19m)
   atp c10h12n5o13p3 [mitochondrion] + dudp c9h11n2o11p2 [cytosol] → atp c10h12n5o13p3 [cytosol] + dudp c9h11n2o11p2 [mitochondrion]
   Genes: Slc25a19

261. dUTP transport via dUDP antiport (DNDPt38m)
   dudp c9h11n2o11p2 [mitochondrion] + dutp c9h11n2o14p3 [cytosol] → dudp c9h11n2o11p2 [cytosol] + dutp c9h11n2o14p3 [mitochondrion]
   Genes: Slc25a19

262. dTTP transport via dUDP antiport (DNDPt46m)
   dudp c9h11n2o11p2 [mitochondrion] + dttp c10h13n2o14p3 [cytosol] → dudp c9h11n2o11p2 [cytosol] + dttp c10h13n2o14p3 [mitochondrion]
   Genes: Slc25a19

263. dATP transport via dUDP antiport (DNDPt4m)
   datp c10h12n5o12p3 [cytosol] + dudp c9h11n2o11p2 [mitochondrion] → datp c10h12n5o12p3 [mitochondrion] + dudp c9h11n2o11p2 [cytosol]
   Genes: Slc25a19

264. dCTP transport via dUDP antiport (DNDPt52m)
   dctp c9h12n3o13p3 [cytosol] + dudp c9h11n2o11p2 [mitochondrion] → dctp c9h12n3o13p3 [mitochondrion] + dudp c9h11n2o11p2 [cytosol]
   Genes: Slc25a19

265. dGTP transport via dUDP antiport (DNDPt60m)
   dgtp c10h12n5o13p3 [cytosol] + dudp c9h11n2o11p2 [mitochondrion] → dgtp c10h12n5o13p3 [mitochondrion] + dudp c9h11n2o11p2 [cytosol]
   Genes: Slc25a19

266. TCDB:2.A.1.13.5 TCDB:2.A.1.13.1 (r1155)
   H+ [cytosol] + 2-oxobutanoate [cytosol] → H+ [mitochondrion] + 2-oxobutanoate [mitochondrion]
   Genes: Slc16a7 or Slc16a1

267. TCDB:2.A.1.13.5 TCDB:2.A.1.13.1 (r1454)
   H+ [cytosol] + 2-oxobutanoate [mitochondrion] → H+ [mitochondrion] + 2-oxobutanoate [cytosol]
   Genes: Slc16a7 or Slc16a1

268. Mitochondrial Carrier (MC) TCDB:2.A.29.7.2 (r2388)
   H+ [cytosol] + isocitrate [cytosol] + oxalate [mitochondrion] → H+ [mitochondrion] + isocitrate [mitochondrion] + oxalate [cytosol]
   Genes: Slc25a1

269. Mitochondrial Carrier (MC) TCDB:2.A.29.2.7 (r2420)
   phosphate [mitochondrion] + oxalate [cytosol] ⇌ phosphate [cytosol] + oxalate [mitochondrion]
   Genes: Slc25a10